Sulfur cycle - Anopheles coluzzii
KEGG pathway acoz01320
Organism: Anopheles coluzzii (Eukaryotes > Animals > Insects > Diptera)
Projected from a reference pathway through KEGG orthologs, so not all of it need apply to this organism.
Only part of this genome's gene assignments is listed here.
Class: Pathway map

Reactions
- Sulfate => Adenylyl sulfate. ATP + Sulfate <=> Diphosphate + Adenylyl sulfate (R00529, EC 2.7.7.4). Catalysed by 3'-phosphoadenosine 5'-phosphosulfate synthase: Papss (120951632).
- Adenylyl sulfate => 3'-Phosphoadenylyl sulfate. ATP + Adenylyl sulfate <=> ADP + 3'-Phosphoadenylyl sulfate (R00509, EC 2.7.1.25). Catalysed by 3'-phosphoadenosine 5'-phosphosulfate synthase: Papss.
